Methylglyoxal Metabolism in an organism or community that the file does not name
Subsystem of SRR9206387.asm1 (Gibbons-Lab/2021_microbiome_course_data), a genome-scale metabolic model of an organism or community that the file does not name. It holds 7 reactions and 11 genes.
The model file names no subsystems; reactions are grouped by the subsystem or pathway that their identifiers have in BiGG, VMH, KEGG or MetaCyc, so a group may be only a fragment of its pathway.

1. Aminoacetone:oxygen oxidoreductase(deaminating)(flavin-containing), EC 1.4.3.21, 1.4.3.4, 1.4.3.6
   Aminoacetone + H2O + O2 -> Hydrogen peroxide + Methylglyoxal + Ammonium  (cytosol)
   Rhea 28186, 28187; KEGG R02529; MetaNetX MNXR95149

2. Aldose reductase (methylglyoxal), EC 1.1.1.-
   H+ + Methylglyoxal + Nicotinamide adenine dinucleotide phosphate - reduced -> Acetol cytosol + Nicotinamide adenine dinucleotide phosphate  (cytosol)
   Genes: k141_27_6 or k141_57_187 or k141_57_196 or k141_57_197 or k141_57_199 or k141_58_50 or k141_85_6
   Rhea 27986, 27987; KEGG R02528; MetaNetX MNXR95788

3. D-Lactaldehyde:NAD+ 1-oxidoreductase, EC 1.1.1.78, 1.1.1.79
   H+ + Methylglyoxal + Nicotinamide adenine dinucleotide - reduced -> D-Lactaldehyde + Nicotinamide adenine dinucleotide  (cytosol)
   Genes: k141_57_197 or k141_85_6
   Rhea 24528, 24529; KEGG R02527; MetaNetX MNXR101008

4. Lacaldehyde reductase (R-propane-1,2-diol forming), EC 1.1.1.77
   H+ + D-Lactaldehyde + Nicotinamide adenine dinucleotide - reduced <-> (R)-Propane-1,2-diol + Nicotinamide adenine dinucleotide  (cytosol)
   Genes: k141_57_197 or k141_58_117 or k141_85_6
   Rhea 23872, 23873; KEGG R03080; MetaNetX MNXR95713

5. Lactoylglutathione lyase, EC 4.4.1.5
   Reduced glutathione + Methylglyoxal -> (R)-S-Lactoylglutathione  (cytosol)
   Genes: k141_67_85
   Rhea 19069, 19070; KEGG R02530; MetaNetX MNXR100355

6. Hydroxyacylglutathione hydrolase, EC 3.1.2.6
   H2O + (R)-S-Lactoylglutathione -> Reduced glutathione + H+ + D-Lactate  (cytosol)
   Genes: k141_57_229
   Rhea 25245, 25246; KEGG R01736; MetaNetX MNXR100353

7. Methylglyoxal synthase, EC 4.2.3.3
   Dihydroxyacetone phosphate -> Methylglyoxal + Phosphate  (cytosol)
   Genes: k141_37_64 (can also be spontaneous)
   Rhea 17937, 17938; KEGG R01016; MetaNetX MNXR101551